# Secondary Metabolites: Histidine Biosynthesis (SMP0453884)

Organism: Megasphaera elsdenii DSM 20460
Category: Metabolite Pathway / Metabolic
Propagated by homology from SMP0001000

## Description
Histidine biosynthesis starts with a product of PRPP biosynthesis pathway, phosphoribosyl pyrophosphate which interacts with a hydrogen ion through an ATP phosphoribosyltransferase resulting in an pyrophosphate and a phosphoribosyl-ATP. The phosphoribosyl-ATP interacts with water through a phosphoribosyl-AMP cyclohydrolase / phosphoribosyl-ATP pyrophosphatase resulting in the release of pyrophosphate, hydrogen ion and a phosphoribosyl-AMP. The same enzyme proceeds to interact with phosphoribosyl-AMP and water resulting in a 1-(5'-Phosphoribosyl)-5-amino-4-imidazolecarboxamide. The product is then isomerized by a N-(5'-phospho-L-ribosyl-formimino)-5-amino-1-(5'-phosphoribosyl)-4-imidazolecarboxamide isomerase resulting in a PhosphoribosylformiminoAICAR-phosphate, which reacts with L-glutamine through an imidazole glycerol phosphate synthase resulting in a L-glutamic acid, hydrogen ion, 5-aminoimidazole-4-carboxamide and a D-erythro-imidazole-glycerol-phosphate. D-erythro-imidazole-glycerol-phosphate reacts with a imidazoleglycerol-phosphate dehydratase / histidinol-phosphatase, dehydrating the compound and resulting in a imidazole acetol-phosphate. Next, imidazole acetol-phosphate reacts with L-glutamic acid through a histidinol-phosphate aminotransferase, releasing oxoglutaric acid and L-histidinol-phosphate. The latter compound interacts with water and a imidazoleglycerol-phosphate dehydratase / histidinol-phosphatase resulting in L-histidinol and phosphate. L-histidinol interacts with a NAD-driven histidinol dehydrogenase resulting in a Histidinal. Histidinal in turn reacts with water in a NAD driven histidinal dehydrogenase resulting in L-Histidine. L-Histidine then represses ATP phosphoribosyltransferase, regulation its own biosynthesis.